Pseudomonas putida KT2440 merged with RP_model_1_4 (brsynth/rptools): kegg:Biosynthesis of amino acids
Organism: Pseudomonas putida KT2440
92 reactions and 105 genes.

reaction | equation | compartment | EC | gene rule | PMID
R11895B3D | diphosphate + 1-(5-phospho-beta-D-ribosyl)-ATP <-> ATP + 5-phospho-alpha-D-ribose 1-diphosphate | cytoplasm | 2.4.2.17 | HIS1_PSEPK | -
R10DA26CA | anthranilate + 5-phospho-alpha-D-ribose 1-diphosphate -> diphosphate + N-(5-phospho-beta-D-ribosyl)anthranilate | cytoplasm | 2.4.2.18 | TRPD_PSEPK | -
R19DC042B | 1-(2-carboxyphenylamino)-1-deoxy-D-ribulose 5-phosphate <-> N-(5-phospho-beta-D-ribosyl)anthranilate | cytoplasm | 5.3.1.24 | TRPF_PSEPK | -
R1F73F81 | ATP + L-aspartate -> 4-phospho-L-aspartate + ADP | cytoplasm | 2.7.2.4 | AK_PSEPK | -
RBA7B9632 | H(+) + 4-phospho-L-aspartate + NADPH -> L-aspartate 4-semialdehyde + NADP(+) + phosphate | cytoplasm | 1.2.1.11 | Q88LE4_PSEPK | -
R1BC7F65A | 2-oxoglutarate + L-2,4-diaminobutanoate <-> L-aspartate 4-semialdehyde + L-glutamate | cytoplasm | 2.6.1.76 | Q88F75_PSEPK or Q88J49_PSEPK | -
R9A20F05E | H(+) + NADH + L-aspartate 4-semialdehyde <-> L-homoserine + NAD(+) | cytoplasm | 1.1.1.3 | Q88MU8_PSEPK | -
RE3CAD578 | ATP + L-homoserine -> H(+) + O-phosphonato-L-homoserine(2-) + ADP | cytoplasm | 2.7.1.39 | Q88RK8_PSEPK | -
RF3AD9ECA | O-phosphonato-L-homoserine(2-) + H2O -> L-threonine + phosphate | cytoplasm | 4.2.3.1 | Q88MU7_PSEPK | -
R1E93863E | L-threonine <-> glycine + acetaldehyde | cytoplasm | 4.1.2.48, 4.1.2.5 | Q88R13_PSEPK | -
R33AD4AE6 | (6R)-5,10-methylenetetrahydrofolate + H2O + glycine <-> L-serine + (6S)-5,6,7,8-tetrahydrofolate | cytoplasm | 2.1.2.1 | GLYA1_PSEPK or GLYA2_PSEPK | -
R14957F70 | H2O + D-glyceraldehyde 3-phosphate + L-tryptophan <-> L-serine + (1S,2R)-1-C-(indol-3-yl)glycerol 3-phosphate | cytoplasm | 4.2.1.20 | TRPA_PSEPK and TRPB_PSEPK | -
R5F46211E | CoA + O-acetyl-L-serine <-> acetyl-CoA + L-serine | cytoplasm | 2.3.1.30 | Q88PL0_PSEPK | -
RA6731F75 | H2O + acetyl-CoA + 3-methyl-2-oxobutanoate -> H(+) + CoA + (2S)-2-isopropylmalate | cytoplasm | 2.3.3.13 | LEU1_PSEPK | -
RC8DE5C28 | acetyl-CoA + L-glutamate -> H(+) + CoA + N-acetyl-L-glutamate(2-) | cytoplasm | 2.3.1.1 | ARGA_PSEPK or ARGJ_PSEPK | -
RE6ED2E76 | ATP + N-acetyl-L-glutamate(2-) -> N-acetyl-L-gamma-glutamyl phosphate(3-) + ADP | cytoplasm | 2.7.2.8 | ARGB_PSEPK | -
R81D004DA | 2-acetamido-5-oxopentanoate + NADP(+) + phosphate <-> H(+) + N-acetyl-L-gamma-glutamyl phosphate(3-) + NADPH | cytoplasm | 1.2.1.38 | ARGC2_PSEPK | -
RF718443E | N-acetyl-L-glutamate(2-) + L-ornithine <-> N(2)-acetyl-L-ornithine + L-glutamate | cytoplasm | 2.3.1.35 | ARGJ_PSEPK | -
RA8F9802D | 2-acetamido-5-oxopentanoate + L-glutamate <-> 2-oxoglutarate + N(2)-acetyl-L-ornithine | cytoplasm | 2.6.1.11 | ARGD_PSEPK | -
R16FBD0E6 | L-valine + 2-oxoglutarate <-> 3-methyl-2-oxobutanoate + L-glutamate | cytoplasm | 2.6.1.42, 2.6.1.6 | Q88H54_PSEPK | -
R2A514FF5 | NH4(+) + ATP + L-glutamate -> H(+) + L-glutamine + ADP + phosphate | cytoplasm | 6.3.1.2 | Q88CY3_PSEPK | -
R5B92E7BD | 5-[(5-phospho-1-deoxy-D-ribulos-1-ylimino)methylamino]-1-(5-phospho-beta-D-ribosyl)imidazole-4-carboxamide + L-glutamine -> H(+) + D-erythro-1-(imidazol-4-yl)glycerol 3-phosphate + 5-amino-1-(5-phospho-D-ribosyl)imidazole-4-carboxamide + L-glutamate | cytoplasm | 2.4.2.-, 4.1.3.- | HIS5_PSEPK and HIS6_PSEPK | -
R95E42B97 | D-erythro-1-(imidazol-4-yl)glycerol 3-phosphate -> 3-(imidazol-4-yl)-2-oxopropyl phosphate + H2O | cytoplasm | 4.2.1.19 | HIS7_PSEPK | -
RD462190A | 3-(imidazol-4-yl)-2-oxopropyl phosphate + L-glutamate <-> L-histidinol phosphate + 2-oxoglutarate | cytoplasm | 2.6.1.9 | HIS8_PSEPK | -
RF3AF94EC | L-histidinol phosphate + H2O -> L-histidinol + phosphate | cytoplasm | 3.1.3.15 | GMHBB_PSEPK | -
R69109752 | L-histidinol + H2O + 2 NAD(+) -> 3 H(+) + 2 NADH + L-histidine | cytoplasm | 1.1.1.23 | HISX_PSEPK | -
R39997F27 | L-leucine + 2-oxoglutarate <-> 4-methyl-2-oxopentanoate + L-glutamate | cytoplasm | 2.6.1.42, 2.6.1.6, 2.6.1.67 | Q88H54_PSEPK | -
R3AA50A02 | N-succinyl-LL-2,6-diaminopimelate + 2-oxoglutarate <-> L-2-succinylamino-6-oxopimelate + L-glutamate | cytoplasm | 2.6.1.17 | Q88MI3_PSEPK | -
R47B7A297 | 2-oxoglutarate + L-2-aminoadipate <-> 2-oxoadipate + L-glutamate | cytoplasm | 2.6.1.39 | - | -
R57BBA729 | 2-oxoglutarate + L-aspartate <-> oxaloacetate + L-glutamate | cytoplasm | 2.6.1.1 | Q88GK0_PSEPK | -
RFA5C4F15 | H2O + acetyl-CoA + oxaloacetate -> H(+) + CoA + citrate | cytoplasm | 2.3.3.1, 2.3.3.16, 2.3.3.3 | Q88FA4_PSEPK | -
REEB83731 | citrate <-> isocitrate | cytoplasm | 4.2.1.3 | Q88KF1_PSEPK or Q88L24_PSEPK | -
RA43CA1FF | CO2 + 2-oxoglutarate + NADPH <-> NADP(+) + isocitrate | cytoplasm | 1.1.1.42 | Q88FS1_PSEPK or Q88FS2_PSEPK | -
RC9D3A194 | H(+) + NADPH + 3-dehydroshikimate <-> NADP(+) + shikimate | cytoplasm | 1.1.1.25, 1.1.1.282 | Q88IJ7_PSEPK or Q88RQ5_PSEPK | -
R4346518 | ATP + shikimate -> H(+) + 3-phosphoshikimate + ADP | cytoplasm | 2.7.1.71 | AROK_PSEPK | -
R5F01904 | 3-phosphoshikimate + phosphoenolpyruvate <-> 5-O-(1-carboxyvinyl)-3-phosphoshikimate + phosphate | cytoplasm | 2.5.1.19 | Q88M05_PSEPK | -
RAB311DE2 | 5-O-(1-carboxyvinyl)-3-phosphoshikimate -> chorismate + phosphate | cytoplasm | 4.2.3.5 | AROC_PSEPK | -
RE7186160 | chorismate -> prephenate | cytoplasm | 5.4.99.5 | Q88M06_PSEPK | -
R5EDF42A7 | prephenate + NAD(+) -> NADH + CO2 + 3-(4-hydroxyphenyl)pyruvate | cytoplasm | 1.3.1.12 | Q88M05_PSEPK | -
R7F0E3AF7 | 3-(4-hydroxyphenyl)pyruvate + L-glutamate <-> 2-oxoglutarate + L-tyrosine | cytoplasm | 2.6.1.1, 2.6.1.5, 2.6.1.57, 2.6.1.9 | Q88GX7_PSEPK or Q88LG1_PSEPK | -
R83ED5B3 | H(+) + 2-oxoglutarate + L-glutamine + NADPH -> NADP(+) + 2 L-glutamate | cytoplasm | 1.4.1.13 | Q88CV4_PSEPK and Q88CV5_PSEPK | -
R910B980C | 2-oxoglutarate + L-isoleucine <-> (S)-3-methyl-2-oxopentanoate + L-glutamate | cytoplasm | 2.6.1.42 | Q88H54_PSEPK | -
R98D4EF19 | 2-oxoglutarate + L-alanine <-> pyruvate + L-glutamate | cytoplasm | 2.6.1.2 | - | -
R66AD227F | H(+) + 2-oxobutanoate + pyruvate -> (S)-2-hydroxy-2-ethyl-3-oxobutanoate + CO2 | cytoplasm | 2.2.1.6 | Q88DY8_PSEPK and Q88DY9_PSEPK | -
R6F8DFDA3 | H(+) + 2 pyruvate -> (2S)-2-acetolactate + CO2 | cytoplasm | 2.2.1.6 | Q88DY8_PSEPK and Q88DY9_PSEPK | -
R726C5D38 | pyruvate + ATP + hydrogencarbonate -> H(+) + oxaloacetate + ADP + phosphate | cytoplasm | 6.4.1.1 | Q88C36_PSEPK | -
R8B7D9DD0_1 | NH4(+) + pyruvate <-> L-serine | cytoplasm | 4.3.1.15, 4.3.1.17, 4.3.1.19 | Q88I57_PSEPK or Q88P66_PSEPK or Q88R37_PSEPK | -
R8B7D9DD0_2 | NH4(+) + pyruvate <-> L-serine | cytoplasm | 4.3.1.15, 4.3.1.17, 4.3.1.19 | Q88CN1_PSEPK or Q88HB4_PSEPK | -
RB032AF38 | 2-oxoglutarate + O-phospho-L-serine <-> 3-phosphonooxypyruvate + L-glutamate | cytoplasm | 2.6.1.52 | SERC_PSEPK | -
RD7E92D69 | 3-phospho-D-glycerate + NAD(+) <-> H(+) + NADH + 3-phosphonooxypyruvate | cytoplasm | 1.1.1.95 | Q88CM5_PSEPK | -
RBA1EB653 | ATP + L-glutamate -> L-gamma-glutamyl phosphate(2-) + ADP | cytoplasm | 2.7.2.11 | PROB_PSEPK | -
R83963088 | H(+) + L-gamma-glutamyl phosphate(2-) + NADPH -> L-glutamate 5-semialdehyde + NADP(+) + phosphate | cytoplasm | 1.2.1.41 | PROA_PSEPK | -
RF471B1E2 | H(+) + 1-pyrroline-5-carboxylate + H2O <-> L-glutamate 5-semialdehyde | cytoplasm | - | - | -
REB98E4CB | chorismate + L-glutamine -> H(+) + anthranilate + pyruvate + L-glutamate | cytoplasm | 4.1.3.27 | Q88QR8_PSEPK and Q88QS1_PSEPK | -
RE11D7E70 | H2O + N(2)-acetyl-L-ornithine -> acetate + L-ornithine | cytoplasm | 3.5.1.14, 3.5.1.16 | Q88CJ5_PSEPK | -
R70ADAFAA | carbamoyl phosphate + L-ornithine <-> H(+) + L-citrulline + phosphate | cytoplasm | 2.1.3.3 | OTCC_PSEPK or OTC_PSEPK | -
R71BD1CCF | L-citrulline + ATP + L-aspartate -> H(+) + diphosphate + AMP + 2-(N(omega)-L-arginino)succinate | cytoplasm | 6.3.4.5 | ASSY_PSEPK | -
R5F4CEC96 | L-arginine + fumarate <-> 2-(N(omega)-L-arginino)succinate | cytoplasm | 4.3.2.1 | ARLY_PSEPK | -
RDA15934D | L-ornithine -> L-proline + NH4(+) | cytoplasm | 4.3.1.12 | Q88EM3_PSEPK or Q88H32_PSEPK or Q88I12_PSEPK | -
R86D09FA4 | NH4(+) + 2-oxobutanoate + L-cysteine <-> H2O + L-cystathionine | cytoplasm | 4.4.1.1 | Q88E72_PSEPK or Q88Q39_PSEPK | -
RD3FD3578 | H2O + L-cystathionine -> homocysteine zwitterion + NH4(+) + pyruvate | cytoplasm | 4.4.1.8 | - | -
RB1465468 | homocysteine zwitterion + 5-methyltetrahydropteroyltri-L-glutamate <-> tetrahydropteroyltri-L-glutamate + L-methionine | cytoplasm | 2.1.1.14 | Q88JF1_PSEPK | -
R276A6E5E | H2O + ATP + L-methionine -> diphosphate + S-adenosyl-L-methionine + phosphate | cytoplasm | 2.5.1.6 | METK_PSEPK | -
RD2EBF8F3 | homocysteine zwitterion + (6S)-5-methyl-5,6,7,8-tetrahydrofolate <-> L-methionine + (6S)-5,6,7,8-tetrahydrofolate | cytoplasm | 2.1.1.13 | Q88KB5_PSEPK | -
R32A68C5A | L-threonine -> NH4(+) + 2-oxobutanoate | cytoplasm | 4.3.1.19 | Q88CN1_PSEPK or Q88HB4_PSEPK | -
R1AFE463C | H2O + NAD(+) + (S)-2-amino-6-oxohexanoate -> 2 H(+) + NADH + L-2-aminoadipate | cytoplasm | 1.2.1.31 | Q88CC3_PSEPK | -
R95BAE1CE | H(+) + NADH + 3-phospho-D-glyceroyl phosphate <-> D-glyceraldehyde 3-phosphate + NAD(+) + phosphate | cytoplasm | 1.2.1.12, 1.2.1.59 | Q88P44_PSEPK | -
R9FED80B1 | D-glyceraldehyde 3-phosphate <-> dihydroxyacetone phosphate | cytoplasm | 5.3.1.1 | TPIS_PSEPK | -
R243773E7 | D-ribulose 5-phosphate <-> D-xylulose 5-phosphate | cytoplasm | 5.1.3.1 | Q88QS3_PSEPK | -
R38D3B430 | (2R,3R)-2,3-dihydroxy-3-methylpentanoate -> H2O + (S)-3-methyl-2-oxopentanoate | cytoplasm | 4.2.1.9 | ILVD_PSEPK | -
R3FB74381 | thiosulfate + O-acetyl-L-serine -> H(+) + S-sulfo-L-cysteine + acetate | cytoplasm | 2.5.1.47 | Q88MC0_PSEPK | -
R435A649E | 3-phospho-D-glycerate <-> 2-phospho-D-glycerate | cytoplasm | 5.4.2.1, 5.4.2.11, 5.4.2.12 | GPMI_PSEPK | -
RD3DAA704 | 2-phospho-D-glycerate <-> H2O + phosphoenolpyruvate | cytoplasm | 4.2.1.11 | ENO_PSEPK | -
R2FC64CE2 | H2O + D-erythrose 4-phosphate + phosphoenolpyruvate -> 7-phospho-2-dehydro-3-deoxy-D-arabino-heptonate + phosphate | cytoplasm | 2.5.1.54 | Q88IB9_PSEPK or Q88KG6_PSEPK | -
R9D1B4549 | 7-phospho-2-dehydro-3-deoxy-D-arabino-heptonate -> 3-dehydroquinate + phosphate | cytoplasm | 4.2.3.4 | AROB_PSEPK | -
RA273BC1A | H2O + 3-dehydroshikimate <-> 3-dehydroquinate | cytoplasm | 4.2.1.10 | AROQ1_PSEPK or AROQ2_PSEPK or Q88IJ6_PSEPK | -
RC978DBA | H(+) + ADP + phosphoenolpyruvate -> pyruvate + ATP | cytoplasm | 2.7.1.40 | Q88EZ9_PSEPK or Q88N54_PSEPK | -
R49A140F5 | N-succinyl-LL-2,6-diaminopimelate + H2O -> succinate + LL-2,6-diaminopimelate | cytoplasm | 3.5.1.18 | DAPE_PSEPK | -
R7177CB18 | meso-2,6-diaminopimelate <-> LL-2,6-diaminopimelate | cytoplasm | 5.1.1.7 | DAPF_PSEPK or Q88GD4_PSEPK | -
R555233E0 | 1-(5-phospho-beta-D-ribosyl)-ATP + H2O -> H(+) + diphosphate + 1-(5-phospho-beta-D-ribosyl)-5'-AMP | cytoplasm | 3.6.1.31 | HIS2_PSEPK | -
R2A242E9B | 1-(5-phospho-beta-D-ribosyl)-5'-AMP + H2O -> 1-(5-phospho-beta-D-ribosyl)-5-[(5-phospho-beta-D-ribosylamino)methylideneamino]imidazole-4-carboxamide | cytoplasm | 3.5.4.19 | HIS3_PSEPK | -
R23B5E05B | 1-(5-phospho-beta-D-ribosyl)-5-[(5-phospho-beta-D-ribosylamino)methylideneamino]imidazole-4-carboxamide -> 5-[(5-phospho-1-deoxy-D-ribulos-1-ylimino)methylamino]-1-(5-phospho-beta-D-ribosyl)imidazole-4-carboxamide | cytoplasm | 5.3.1.16 | HIS4_PSEPK | -
R56C031C8 | H(+) + 1-(2-carboxyphenylamino)-1-deoxy-D-ribulose 5-phosphate -> CO2 + H2O + (1S,2R)-1-C-(indol-3-yl)glycerol 3-phosphate | cytoplasm | 4.1.1.48 | TRPC_PSEPK | -
R5B09D07F | (2R)-2,3-dihydroxy-3-methylbutanoate -> H2O + 3-methyl-2-oxobutanoate | cytoplasm | 4.2.1.9 | ILVD_PSEPK | -
R75258D52 | 2 H(+) + 1-pyrroline-5-carboxylate + NADPH -> L-proline + NADP(+) | cytoplasm | 1.5.1.2 | Q88CT5_PSEPK | -
R960BD8D5 | O2 + (6R)-5,6,7,8-tetrahydrobiopterin + L-phenylalanine -> H2O + L-erythro-7,8-dihydrobiopterin + L-tyrosine | cytoplasm | 1.14.16.1 | Q88EH3_PSEPK | -
RA0B9C5E6 | O-acetyl-L-serine + hydrogen sulfide -> acetate + L-cysteine | cytoplasm | 2.5.1.47, 2.5.1.65 | Q88E95_PSEPK or Q88MC0_PSEPK | -
RD23C2F74 | L-cysteine + O-succinyl-L-homoserine -> H(+) + succinate + L-cystathionine | cytoplasm | 2.5.1.48 | Q88E72_PSEPK or Q88Q39_PSEPK | -
RD5D4BE96 | H2O + O-phospho-L-serine -> L-serine + phosphate | cytoplasm | 3.1.3.3 | Q88DB8_PSEPK | -
RF617B30E | H(+) + meso-2,6-diaminopimelate -> CO2 + L-lysine | cytoplasm | 4.1.1.20 | Q88CF4_PSEPK or Q88L58_PSEPK | -
RFDE90BF1 | 3-phospho-D-glycerate + ATP <-> 3-phospho-D-glyceroyl phosphate + ADP | cytoplasm | 2.7.2.3 | PGK_PSEPK | -
RFFDD1B42 | H2O + (S)-2,3,4,5-tetrahydrodipicolinate + succinyl-CoA -> CoA + L-2-succinylamino-6-oxopimelate | cytoplasm | 2.3.1.117 | DAPD_PSEPK | -

Genes: TRPD_PSEPK, HIS1_PSEPK, TRPA_PSEPK, TRPB_PSEPK, Q88H54_PSEPK, TRPF_PSEPK, Q88CC3_PSEPK, Q88F75_PSEPK, Q88J49_PSEPK, Q88R13_PSEPK, AK_PSEPK, HIS4_PSEPK, Q88QS3_PSEPK, METK_PSEPK, HIS3_PSEPK, Q88CY3_PSEPK, Q88IB9_PSEPK, Q88KG6_PSEPK, Q88CN1_PSEPK, Q88HB4_PSEPK, GLYA1_PSEPK, GLYA2_PSEPK, ILVD_PSEPK, Q88MI3_PSEPK, Q88MC0_PSEPK, AROK_PSEPK, GPMI_PSEPK, DAPE_PSEPK, HIS2_PSEPK, TRPC_PSEPK, Q88GK0_PSEPK, HIS5_PSEPK, HIS6_PSEPK, Q88M05_PSEPK, Q88PL0_PSEPK, ARLY_PSEPK, Q88DY8_PSEPK, Q88DY9_PSEPK, HISX_PSEPK, OTCC_PSEPK, OTC_PSEPK, DAPF_PSEPK, Q88GD4_PSEPK, ASSY_PSEPK, Q88C36_PSEPK, Q88CT5_PSEPK, Q88GX7_PSEPK, Q88LG1_PSEPK, ARGC2_PSEPK, PROA_PSEPK, Q88CV4_PSEPK, Q88CV5_PSEPK, Q88E72_PSEPK, Q88Q39_PSEPK, Q88I57_PSEPK, Q88P66_PSEPK, Q88R37_PSEPK, Q88P44_PSEPK, HIS7_PSEPK, Q88EH3_PSEPK, Q88MU8_PSEPK, AROB_PSEPK, TPIS_PSEPK, Q88E95_PSEPK, AROQ1_PSEPK, AROQ2_PSEPK, Q88IJ6_PSEPK, Q88FS1_PSEPK, Q88FS2_PSEPK, LEU1_PSEPK, ARGD_PSEPK, AROC_PSEPK, SERC_PSEPK, Q88JF1_PSEPK, PROB_PSEPK, Q88LE4_PSEPK, ARGA_PSEPK, ARGJ_PSEPK, Q88EZ9_PSEPK, Q88N54_PSEPK, Q88IJ7_PSEPK, Q88RQ5_PSEPK, Q88KB5_PSEPK, ENO_PSEPK, HIS8_PSEPK, Q88DB8_PSEPK, Q88CM5_PSEPK, Q88EM3_PSEPK, Q88H32_PSEPK, Q88I12_PSEPK, Q88CJ5_PSEPK, Q88RK8_PSEPK, ARGB_PSEPK, Q88M06_PSEPK, Q88QR8_PSEPK, Q88QS1_PSEPK, Q88KF1_PSEPK, Q88L24_PSEPK, Q88MU7_PSEPK, GMHBB_PSEPK, Q88CF4_PSEPK, Q88L58_PSEPK, Q88FA4_PSEPK, PGK_PSEPK, DAPD_PSEPK